One subsystem of AGORA2 Cutibacterium acnes HL046PA1, a genome-scale metabolic model of Cutibacterium acnes HL046PA1, version 2.01: 10 reactions and 20 genes.

1. 3, 4-Dihydroxyphenylethyleneglycol:NAD+ Oxidoreductase, EC 1.1.1.1
   3,4-Dihydroxymandelaldehyde + H+ + NADH <-> 3,4-Dihydroxyphenylethyleneglycol + NAD+  (cytosol)
   Genes: HMPREF9592_RS06110 or HMPREF9592_RS08540 or WP_002520084.1 or WP_002515577.1 or HMPREF9592_RS09665 or HMPREF9592_RS04480
   Rhea 31150; KEGG R04880; MetaNetX MNXR94833

2. 2-hydroxyhepta-2,4-diene-1,7-dioate isomerase, EC 4.1.1.68
   2-Hydroxyhepta-2-4-dienedioate <-> 2-Oxohept-3-ene-1,7-dioate  (cytosol)
   Genes: WP_002516499.1
   MetaNetX MNXR85184

3. Arogenate dehydrogenase (NAD+), EC 1.3.1.43
   L-Arogenate + NAD+ <-> CO2 + NADH + L-tyrosine  (cytosol)
   Genes: 765094.3.1297_22.peg
   MetaNetX MNXR7251

4. Arogenate dehydrogenase (NADP+), EC 1.3.1.78
   L-Arogenate + NADP+ <-> CO2 + NADPH + L-tyrosine  (cytosol)
   Genes: HMPREF9592_RS05125
   MetaNetX MNXR8606

5. Tyrosine Transaminase, EC 2.6.1.1, 2.6.1.5, 2.6.1.57, 2.6.1.9
   2-Oxoglutarate + L-tyrosine <-> 3-(4-hydroxyphenyl)pyruvate + L-glutamate  (cytosol)
   Genes: 765094.3.1355_20.peg or 765094.3.1648_21.peg or 765094.3.1649_21.peg or 765094.3.547_17.peg
   KEGG R00734; MetaNetX MNXR105000

6. 4-Hydroxyphenylpyruvate:oxygen oxidoreductase (decarboxylating)
   2 3-(4-hydroxyphenyl)pyruvate + O2 -> 2 4-hydroxyphenylacetate + 2 CO2  (cytosol)
   Genes: WP_002516994.1

7. 3-Maleylpyruvate cis-trans-isomerase
   Maleylpyruvate <-> 3-Fumarylpyruvate  (cytosol)
   Genes: WP_002525657.1 or WP_074323604.1

8. PrephenateNADP+ oxidoreductase(decarboxylating), EC 1.3.1.13
   NADP+ + Prephenate -> 3-(4-hydroxyphenyl)pyruvate + CO2 + NADPH  (cytosol)
   Genes: WP_011183816.1
   MetaNetX MNXR4403

9. ATP:[protein]-L-tyrosine O-phosphotransferase (receptor-type)
   ATP + H+ + Protein tyrosine <-> Protein Tyrosine Phosphate + ADP  (cytosol)
   Genes: WP_002515030.1 or WP_007400874.1

10. Catechol O-Methyltransferase, EC 2.1.1.6
   S-Adenosyl-L-methionine + Tyramine -> N-methyltyraminium + S-Adenosyl-L-homocysteine + H+  (cytosol)
   Genes: HMPREF9592_RS06655
   MetaNetX MNXR7608

Subsystem: Tyrosine metabolism